Path2Models BMID000000140968: Folate biosynthesis
Organism: Escherichia coli (strain 55989 / EAEC)
28 reactions and 30 genes.
The model assigns no subsystems; reactions are grouped by the KEGG pathway of their KEGG reaction, so a group may be only a fragment of its pathway. Arrows are two-way because the pipeline did not curate directions.

1. dihydrofolate:NAD+ oxidoreductase, EC 1.5.1.3
   H(+) + NADH(2-) + folate <-> dihydrofolate(2-) + NAD(+)  (intracellular)
   Genes: EC55989_0048

2. 5,6,7,8-tetrahydrofolate:NAD+ oxidoreductase, EC 1.5.1.3
   H(+) + NADH(2-) + dihydrofolate(2-) <-> (6S)-5,6,7,8-tetrahydrofolate + NAD(+)  (intracellular)
   Genes: EC55989_0048 or EC55989_1771

3. 5,6,7,8-tetrahydrofolate:NAD+ oxidoreductase, EC 1.5.1.3
   2 H(+) + 2 NADH(2-) + folate <-> (6S)-5,6,7,8-tetrahydrofolate + 2 NAD(+)  (intracellular)
   Genes: EC55989_0048

4. 5,6,7,8-tetrahydrofolate:NADP+ oxidoreductase, EC 1.5.1.3
   H(+) + dihydrofolate(2-) + NADPH <-> NADP(+) + (6S)-5,6,7,8-tetrahydrofolate  (intracellular)
   Genes: EC55989_0048 or EC55989_1771 or MetaCyc_GJOM_48_MONOMER or MetaCyc_GJOM_1806_MONOMER

5. dihydrofolate:NADP+ oxidoreductase, EC 1.5.1.3
   H(+) + NADPH + folate <-> dihydrofolate(2-) + NADP(+)  (intracellular)
   Genes: EC55989_0048

6. 7,8-dihydropteroate:L-glutamate ligase (ADP-forming), EC 6.3.2.12, 6.3.2.17
   H(+) + dihydrofolate(2-) + ADP + phosphate <-> ATP + L-glutamate + 7,8-dihydropteroate  (intracellular)
   Genes: EC55989_2559 or MetaCyc_GJOM_2610_MONOMER

7. 2-amino-4-hydroxy-6-hydroxymethyl-7,8-dihydropteridine-diphosphate:4-aminobenzoate 2-amino-4-hydroxydihydropteridine-6-methenyltransferase, EC 2.5.1.15
   2-Amino-4-hydroxy-6-hydroxymethyl-7,8-dihydropteridine diphosphate + 4-aminobenzoate <-> diphosphate(3-) + 7,8-dihydropteroate  (intracellular)
   Genes: EC55989_3595 or MetaCyc_GJOM_3669_MONOMER

8. 2-amino-4-hydroxy-6-hydroxymethyl-7,8-dihydropteridine:4-aminobenzoate 2-amino-4-hydroxydihydropteridine-6-methenyltransferase, EC 2.5.1.15
   H2O + 7,8-dihydropteroate <-> 4-aminobenzoate + 2-amino-6-(hydroxymethyl)-7,8-dihydropteridin-4-ol  (intracellular)
   Genes: EC55989_3595

9. ATP:2-amino-4-hydroxy-6-hydroxymethyl-7,8-dihydropteridine 6'-pyrophosphotransferase, EC 2.7.6.3
   H(+) + 2-Amino-4-hydroxy-6-hydroxymethyl-7,8-dihydropteridine diphosphate + AMP <-> ATP + 2-amino-6-(hydroxymethyl)-7,8-dihydropteridin-4-ol  (intracellular)
   Genes: EC55989_0136 or MetaCyc_GJOM_140_MONOMER

10. 2-amino-4-hydroxy-6-(D-erythro-1,2,3-trihydroxypropyl)-7,8-dihydropteridine glycolaldehyde-lyase, EC 4.1.2.25
   7,8-dihydroneopterin <-> glycolaldehyde + 2-amino-6-(hydroxymethyl)-7,8-dihydropteridin-4-ol  (intracellular)
   Genes: EC55989_3473 or MetaCyc_GJOM_3544_MONOMER

11. 4-amino-4-deoxychorismate pyruvate-lyase, EC 4.1.3.38
   H(+) + pyruvate + 4-aminobenzoate <-> 4-amino-4-deoxychorismate(1-)  (intracellular)
   Genes: EC55989_1208 or MetaCyc_GJOM_1232_MONOMER

12. chorismate:L-glutamine aminotransferase, EC 2.6.1.85
   chorismate(2-) + L-glutamine zwitterion <-> 4-amino-4-deoxychorismate(1-) + L-glutamate  (intracellular)
   Genes: EC55989_1985 or EC55989_3766 or MetaCyc_GJOM_2021_MONOMER or MetaCyc_GJOM_3839_MONOMER

13. Tetrahydrofolyl-[Glu](n):L-glutamate gamma-ligase (ADP-forming), EC 6.3.2.17
   Tetrahydrofolyl-[Glu](n) + ATP + L-glutamate <-> Tetrahydrofolyl-[Glu](n) + ADP + phosphate  (intracellular)
   Genes: EC55989_2559

14. Tetrahydrofolate:L-glutamate gamma-ligase (ADP-forming), EC 6.3.2.17
   ATP + (6S)-5,6,7,8-tetrahydrofolate + L-glutamate <-> a tetrahydrofolate-glutamate + ADP + phosphate  (intracellular)
   Genes: EC55989_2559

15. GTP 8,9-lyase (cyclic pyranopterin monophosphate-forming), EC 4.1.99.18
   H2O + GTP <-> diphosphate(3-) + cyclic pyranopterin monophosphate hydrate  (intracellular)
   Genes: EC55989_0824 or EC55989_0826

16. R09395
   cyclic pyranopterin monophosphate hydrate + 2 a sulfur acceptor <-> Molybdopterin  (intracellular)
   Genes: EC55989_0827 or EC55989_0828

17. R04638, EC 3.6.1.-, 3.6.1.n4
   H2O + 7,8-dihydroneopterin 3'-triphosphate(4-) <-> H(+) + diphosphate(3-) + 7,8-dihydroneopterin 3'-phosphate(2-)  (intracellular)
   Genes: MetaCyc_GJOM_2080_MONOMER

18. R04621, EC 3.6.1.-
   phosphate + 7,8-dihydroneopterin <-> 7,8-dihydroneopterin 3'-phosphate(2-) + H2O  (intracellular)

19. 5,6,7,8-tetrahydrofolate:NADP+ oxidoreductase, EC 1.5.1.3
   2 H(+) + 2 NADPH + folate <-> 2 NADP(+) + (6S)-5,6,7,8-tetrahydrofolate  (intracellular)
   Genes: EC55989_0048

20. 7-aminomethyl-7-carbaguanine:NADP+ oxidoreductase, EC 1.7.1.13
   3 H(+) + 7-cyano-7-deazaguanine + 2 NADPH <-> 7-ammoniomethyl-7-deazaguanine + 2 NADP(+)  (intracellular)
   Genes: EC55989_3073 or MetaCyc_GJOM_3136_MONOMER

21. GTP 8,9-hydrolase, EC 3.5.4.16
   H(+) + H2O + GTP <-> Formamidopyrimidine nucleoside triphosphate  (intracellular)
   Genes: EC55989_2404

22. formamidopyrimidine nucleoside triphosphate amidohydrolase, EC 3.5.4.16
   H2O + Formamidopyrimidine nucleoside triphosphate <-> 2 H(+) + formate + triaminopyrimidine triphosphate  (intracellular)
   Genes: EC55989_2404

23. 2,5-Diaminopyrimidine nucleoside triphosphate mutase, EC 3.5.4.16
   H(+) + triaminopyrimidine triphosphate <-> 2,5-Diamino-6-(5'-triphosphoryl-3',4'-trihydroxy-2'-oxopentyl)- amino-4-oxopyrimidine  (intracellular)
   Genes: EC55989_2404

24. 2-Amino-4-hydroxy-6-(erythro-1,2,3-trihydroxypropyl) dihydropteridine triphosphate hydrolase, EC 3.5.4.16
   H(+) + H2O + 7,8-dihydroneopterin 3'-triphosphate(4-) <-> 2,5-Diamino-6-(5'-triphosphoryl-3',4'-trihydroxy-2'-oxopentyl)- amino-4-oxopyrimidine  (intracellular)
   Genes: EC55989_2404

25. 7-carboxy-7-carbaguanine:ammonia ligase (ADP-forming), EC 6.3.4.20
   H(+) + H2O + 7-cyano-7-deazaguanine + ADP + phosphate <-> NH4(+) + ATP + 7-carboxy-7-deazaguanine  (intracellular)
   Genes: EC55989_0458

26. 6-carboxy-5,6,7,8-tetrahydropterin ammonia-lyase, EC 4.3.99.3
   H(+) + 6-carboxy-5,6,7,8-tetrahydropterin <-> NH4(+) + 7-carboxy-7-deazaguanine  (intracellular)
   Genes: EC55989_3051

27. 2-amino-4-hydroxy-6-(erythro-1,2,3-trihydroxypropyl) dihydropteridine triphosphate lyase, EC 4.2.3.12
   H(+) + triphosphate(4-) + 6-pyruvoyl-5,6,7,8-tetrahydropterin <-> H(+) + 7,8-dihydroneopterin 3'-triphosphate(4-)  (intracellular)
   Genes: EC55989_3039 or MetaCyc_GJOM_3102_MONOMER

28. 7,8-dihydroneopterin 3'-triphosphate acetaldehyde-lyase (6-carboxy-5,6,7,8-tetrahydropterin and triphosphate-forming), EC 4.1.2.50
   H(+) + H2O + 7,8-dihydroneopterin 3'-triphosphate(4-) <-> 2 H(+) + 6-carboxy-5,6,7,8-tetrahydropterin + triphosphate(4-) + acetaldehyde  (intracellular)
   Genes: EC55989_3039